BiGGr 562_45845: Murein Recycling
Organism: Escherichia coli (genome 562.45845)
5 reactions and 5 genes.
The model file names no subsystems; reactions are grouped by the subsystem or pathway that their identifiers have in BiGG, VMH, KEGG or MetaCyc, so a group may be only a fragment of its pathway.

1. N-acetylglucosamine kinase, EC 2.7.1.59
   N-acetyl-D-glucosamine + ATP(4-) => N-acetyl-D-glucosamine 6-phosphate(2-) + ADP(3-) + hydron  (cytosol)
   Genes: FPIMDBNL_02016

2. L-alanyl-gamma-glutamate epimerase, EC 5.1.1.20
   L-alanyl-D-glutamate(1-) <=> L-alanyl-L-glutamate(1-)  (cytosol)
   Genes: FPIMDBNL_02283

3. L-alanyl-gamma-L-glutamate peptidase, EC 3.4.13.18
   L-alanyl-L-glutamate(1-) + H2O => L-alanine + L-glutamate(1-)  (cytosol)
   Genes: FPIMDBNL_03811

4. 1,6-anhydrous-N-Acetylmuramate kinase
   1,6-anhydro-N-acetyl-beta-muramate + ATP(4-) + H2O => N-acetyl-beta-muramate 6-phosphate + ADP(3-) + hydron  (cytosol)
   Genes: FPIMDBNL_02667

5. D-alanine-D-alanine dipeptidase, EC 3.4.13.22
   D-alanyl-D-alanine zwitterion + H2O => 2 D-alanine  (cytosol)
   Genes: FPIMDBNL_02439